AGORA2 Escherichia coli F11: Reactions with no subsystem
Organism: Escherichia coli F11
34 reactions and 20 genes.

1. ATP synthase (four protons for one ATP), periplasmatic
   ADP [cytosol] + 4 proton [periplasm] + hydrogenphosphate [cytosol] → ATP [cytosol] + Water [cytosol] + 3 proton [cytosol]

2. cytochrome oxidase bd (ubiquinol-8: 2 protons), periplasmatic
   2 proton [cytosol] + 0.5 O2 [cytosol] + Ubiquinol-8 [cytosol] → Water [cytosol] + 2 proton [periplasm] + Ubiquinone-8 [cytosol]

3. formate dehydrogenase (quinone-8: 2 protons), periplasmatic
   Formate [cytosol] + 3 proton [cytosol] + Ubiquinone-8 [cytosol] → Carbon dioxide [cytosol] + 2 proton [periplasm] + Ubiquinol-8 [cytosol]

4. FMNH2-dependent monooxygenase, EC 1.14.14.5
   Reduced FMN + Isethionic acid + O2 → FMN + glycolaldehyde + Water + proton + Sulfite  (cytosol)
   Genes: ECF11_RS11780 or WP_000055997.1

5. FMNH2-dependent monooxygenase (methanesulfonate), EC 1.14.14.34, 1.14.14.5, 1.14.14.
   Reduced FMN + methanesulfonate + O2 → formaldehyde + FMN + Water + proton + Sulfite  (cytosol)
   Genes: ECF11_RS11780 or WP_000055997.1

6. FMNH2-dependent monooxygenase (ethanesulfonate)
   ethanesulfonate + Reduced FMN + O2 → Acetaldehyde + FMN + Water + proton + Sulfite  (cytosol)
   Genes: ECF11_RS11780 or WP_000055997.1

7. FMNH2-dependent monooxygenase (butanesulfonate), EC 1.14.14.5
   butanesulfonate + Reduced FMN + O2 → Butanal + FMN + Water + proton + Sulfite  (cytosol)
   Genes: WP_000055997.1 or ECF11_RS11780

8. FMN-dependent monooxygenase (hexanesulfonate)
   Reduced FMN + hexanesulfonate + O2 → FMN + Water + proton + hexanal + Sulfite  (cytosol)
   Genes: ECF11_RS11780 or WP_000055997.1

9. FMNH2-dependent monooxygenase (sulfoacetate)
   Reduced FMN + O2 + sulfoacetate → FMN + glyoxylate + Water + proton + Sulfite  (cytosol)
   Genes: WP_000055997.1 or ECF11_RS11780

10. Fe2 NAD oxidoreductase
   2 Fe2+ + proton + Nicotinamide adenine dinucleotide ⇌ 2 Fe3+ + Nicotinamide adenine dinucleotide - reduced  (cytosol)
   Genes: ECF11_RS20190

11. bio1
   0.0030965 10-Formyltetrahydrofolate + 0.0030965 2-Demethylmenaquinone 8 + 0.0030965 5-Methyltetrahydrofolate + 0.0030965 acyl carrier protein + 0.025011 Peptidoglycan polymer (n subunits) + 0.0030965 Adenosylcobalamin + 0.42793 L-alanine + 0.0030965 S-Adenosyl-L-methionine + 0.2467 L-arginine + 0.20083 L-asparagine + 0.20083 L-aspartate + 40.1102 ATP + 0.0030965 calcium(2+) + 0.0030965 Chloride + 0.010648 cardiolipin (tetraoctadecanoyl, n-C18:0) + 0.010648 cardiolipin (14-methyl-hexadecanoyl, anteiso-C17) + 0.010648 cardiolipin (15-methyl-hexadecanoyl, iso-C17) + 0.0030965 Coenzyme A + 0.0030965 Co2+ + 0.025011 core oligosaccharide lipid A + 0.084104 CTP + 0.0030965 Cu2+ + 0.076147 L-cysteine + 0.01586 dATP + 0.016181 dCTP + 0.016181 dGTP + DNA replication + 0.02504 dTDP-L-rhamnose + 0.01586 dTTP + 0.0030965 Flavin adenine dinucleotide oxidized + 0.0030965 Fe2+ + 0.0030965 Fe3+ + 0.21909 L-glutamine + 0.21909 L-glutamate + 0.50987 Glycine + 0.0030965 Reduced glutathione + 0.13541 GTP + 35.5403 Water + 0.079264 L-histidine + 0.2418 L-isoleucine + 0.0030965 potassium + 0.02504 KDO(2)-lipid IV(A) with laurate + 0.37539 L-leucine + 0.28544 L-lysine + 0.1278 L-methionine + 0.0030965 magnesium + 0.0030965 Mn2+ + 0.0030965 Menaquinone 8 + 0.0030965 Nicotinamide adenine dinucleotide + 0.0030965 Nicotinamide adenine dinucleotide phosphate + 0.010648 phosphatidylethanolamine (dioctadecanoyl, n-C18:0) + 0.010648 Phosphatidylethanolamine (14-methyl-hexadecanoyl, anteiso-C17) + 0.010648 Phosphatidylethanolamine (15-methyl-hexadecanoyl, iso-C17) + 0.010648 Phosphatidylglycerol (dioctadecanoyl, n-C18:0) + 0.010648 Phosphatidylglycerol (14-methyl-hexadecanoyl, anteiso-C17) + 0.010648 Phosphatidylglycerol (15-methyl-hexadecanoyl, iso-C17) + 0.15452 L-phenylalanine + 0.0030965 Protoheme + 0.18435 L-proline + Protein biosynthesis + 0.0030965 Putrescine + 0.0030965 Pyridoxal 5-phosphate + 0.0030965 Ubiquinone-8 + 0.0030965 Riboflavin + RNA transcription + 0.17946 L-serine + 0.0030965 Siroheme + 0.0030965 sulfate + 0.0030965 Spermidine + 0.0030965 5,6,7,8-Tetrahydrofolate + 0.0030965 Thiamine diphosphate + 0.21107 L-threonine + 0.047202 L-tryptophan + 0.12068 L-tyrosine + 0.025011 Undecaprenyl diphosphate + 0.090832 UTP + 0.35223 L-valine + 0.0030965 Zinc → 0.025011 Peptidoglycan polymer (n-1 subunits) + 40 ADP + 0.0030965 apoprotein + Produced biomass + 0.0030965 Cobinamide + 0.0030965 5,6-Dimethylbenzimidazole + 40 proton + 39.9969 hydrogenphosphate + 0.4846 Diphosphate  (cytosol)

12. flavin reductase (NAD), EC 1.5.1.36, 1.5.1.41
   proton + Nicotinamide adenine dinucleotide - reduced + Riboflavin → Nicotinamide adenine dinucleotide + Reduced riboflavin  (cytosol)
   Genes: ECF11_RS12575

13. frdo, EC 1.18.1.2
   Reduced ferredoxin + Nicotinamide adenine dinucleotide phosphate → Oxidized ferredoxin + proton + Nicotinamide adenine dinucleotide phosphate - reduced  (cytosol)
   Genes: WP_000796345.1 or ECF11_RS14660

14. hydrogen:ferredoxin oxidoreductase, EC 1.12.7.2
   Reduced ferredoxin → Oxidized ferredoxin + Hydrogen  (cytosol)

15. hydrogenase (ubiquinone-8: 2 protons), periplasmatic
   Hydrogen [cytosol] + 2 proton [cytosol] + Ubiquinone-8 [cytosol] → 2 proton [periplasm] + Ubiquinol-8 [cytosol]

16. Hydrogenase (menaquinone8: 2 protons), periplasmatic
   Hydrogen [cytosol] + 2 proton [cytosol] + Menaquinone 8 [cytosol] → 2 proton [periplasm] + Menaquinol 8 [cytosol]

17. cytochrome oxidase bd (menaquinol-8: 2 protons), periplasmatic
   2 proton [cytosol] + Menaquinol 8 [cytosol] + 0.5 O2 [cytosol] → Water [cytosol] + 2 proton [periplasm] + Menaquinone 8 [cytosol]

18. NADH dehydrogenase (menaquinone-8 & 0 protons), EC 1.6.5.3
   proton + Menaquinone 8 + Nicotinamide adenine dinucleotide - reduced → Menaquinol 8 + Nicotinamide adenine dinucleotide  (cytosol)
   Genes: WP_001295966.1 or ECF11_RS16580

19. Dimethyl sulfoxide reductase (Menaquinol 8), EC 1.8.5.3
   Dimethyl sulfoxide + Menaquinol 8 → Dimethyl sulfide + Water + Menaquinone 8  (cytosol)
   Genes: ECF11_RS11585 and ECF11_RS11590 and ECF11_RS11595

20. Nitrate reductase (Menaquinol-8), periplasmatic
   2 proton [cytosol] + Menaquinol 8 [cytosol] + Nitrate [cytosol] → Water [cytosol] + 2 proton [periplasm] + Menaquinone 8 [cytosol] + Nitrite [cytosol]

21. nitrite Reductase (NADH), EC 1.7.1.15
   5 proton + 3 Nicotinamide adenine dinucleotide - reduced + Nitrite → 2 Water + 3 Nicotinamide adenine dinucleotide + Ammonium  (cytosol)
   Genes: ECF11_RS08780 and unknown gene and ECF11_RS08775

22. Nitrite reductase (NADP), EC 1.7.1.4
   5 proton + 3 Nicotinamide adenine dinucleotide phosphate - reduced + Nitrite → 2 Water + 3 Nicotinamide adenine dinucleotide phosphate + Ammonium  (cytosol)
   Genes: ECF11_RS08780 or ECF11_RS08775

23. Cytochrome c nitrite reductase, EC 1.7.2.2
   6 Ferricytochrome c + 2 Water + Ammonium ⇌ 6 Ferrocytochrome C + 8 proton + Nitrite  (cytosol)
   Genes: ECF11_RS11020 or ECF11_RS27020

24. Trimethylamine N-oxide reductase (menaquinol 8), EC 1.6.6.9
   proton + Menaquinol 8 + Trimethylamine N-oxide → Water + Menaquinone 8 + trimethylamine  (cytosol)
   Genes: ECF11_RS11595 and ECF11_RS11590 and ECF11_RS11585

25. Trimethylamine N-oxide reductase menaquinol 8 (extracellular) irreversible, periplasmatic
   proton [periplasm] + Menaquinol 8 [cytosol] + Trimethylamine N-oxide [periplasm] → Water [periplasm] + Menaquinone 8 [cytosol] + trimethylamine [periplasm]

26. Trimethylamine N-oxide reductase demethylmenaquinol 8 (extracellular), periplasmatic
   2-Demethylmenaquinol 8 [cytosol] + proton [periplasm] + Trimethylamine N-oxide [periplasm] ⇌ 2-Demethylmenaquinone 8 [cytosol] + Water [periplasm] + trimethylamine [periplasm]

27. Hydrogenase (Demethylmenaquinone-8: 2 protons), EC 1.12.99.6
   2-Demethylmenaquinone 8 + Hydrogen → 2-Demethylmenaquinol 8  (cytosol)
   Genes: (ECF11_RS13985 or ECF11_RS13020) and (ECF11_RS13970 or ECF11_RS13015)

28. Dimethyl sulfoxide reductase (Demethylmenaquinol 8), EC 1.8.5.3
   2-Demethylmenaquinol 8 + Dimethyl sulfoxide → 2-Demethylmenaquinone 8 + Dimethyl sulfide + Water  (cytosol)
   Genes: ECF11_RS11595 and ECF11_RS11590 and ECF11_RS11585

29. NADH dehydrogenase (demethylmenaquinone-8 & 0 protons), EC 1.6.5.3
   2-Demethylmenaquinone 8 + proton + Nicotinamide adenine dinucleotide - reduced → 2-Demethylmenaquinol 8 + Nicotinamide adenine dinucleotide  (cytosol)
   Genes: WP_001295966.1 or ECF11_RS16580

30. Trimethylamine N-oxide reductase (demethylmenaquinol 8), EC 1.6.6.9
   2-Demethylmenaquinol 8 + proton + Trimethylamine N-oxide → 2-Demethylmenaquinone 8 + Water + trimethylamine  (cytosol)
   Genes: ECF11_RS11585 and ECF11_RS11590 and ECF11_RS11595

31. NADH dehydrogenase (ubiquinone-8 ), EC 1.6.5.3
   proton + Nicotinamide adenine dinucleotide - reduced + Ubiquinone-8 → Nicotinamide adenine dinucleotide + Ubiquinol-8  (cytosol)
   Genes: WP_001295966.1 or ECF11_RS16580

32. NADH dehydrogenase (ubiquinone-8 & 3.5 protons), periplasmatic
   4.5 proton [cytosol] + Nicotinamide adenine dinucleotide - reduced [cytosol] + Ubiquinone-8 [cytosol] → 3.5 proton [periplasm] + Nicotinamide adenine dinucleotide [cytosol] + Ubiquinol-8 [cytosol]

33. Nitrate reductase (Ubiquinol-8), periplasmatic
   2 proton [cytosol] + Nitrate [cytosol] + Ubiquinol-8 [cytosol] → Water [cytosol] + 2 proton [periplasm] + Nitrite [cytosol] + Ubiquinone-8 [cytosol]

34. sn-glycerol 3-phosphate:quinone oxidoreductase
   Glycerol 3-phosphate + Chinone ⇌ Dihydroxyacetone phosphate + Hydroquinone  (cytosol)
   Genes: WP_000448166.1

Genes: ECF11_RS11585, ECF11_RS11590, ECF11_RS11595, ECF11_RS11780, WP_000055997.1, ECF11_RS20190, ECF11_RS12575, WP_000796345.1, ECF11_RS14660, ECF11_RS13985, ECF11_RS13020, ECF11_RS13970, ECF11_RS13015, WP_001295966.1, ECF11_RS16580, ECF11_RS08780, ECF11_RS08775, ECF11_RS11020, ECF11_RS27020, WP_000448166.1